Ubiquinone and other terpenoid-quinone biosynthesis in Blautia torques ERR1203966
Subsystem of AGORA2 Blautia torques ERR1203966, a genome-scale metabolic model of Blautia torques ERR1203966, version 2.01. It holds 13 reactions.

1. Chorismate pyruvate lyase (CHRPL), EC 4.1.3.40
   chorismate -> 4-hydroxybenzoate + Pyruvate  (cytosol)

2. Hydroxybenzoate octaprenyltransferase (HBZOPT), EC 2.5.1.39
   4-hydroxybenzoate + all-trans-Octaprenyl diphosphate -> 3-Octaprenyl-4-hydroxybenzoate + Diphosphate  (cytosol)

3. Octaprenyl-hydroxybenzoate decarboxylase (OPHBDC), EC 4.1.1.-
   3-Octaprenyl-4-hydroxybenzoate + H+ -> 2-Octaprenylphenol + CO2  (cytosol)

4. 2-Octaprenylphenol hydroxylase (anaerobic) (OPHHX3)
   2-Octaprenylphenol + 2 ATP + 3 H2O + NAD+ -> 2-Octaprenyl-6-hydroxyphenol + 2 ADP + 3 H+ + NADH + 2 phosphate  (cytosol)

5. 2-octaprenyl-6-hydroxyphenol methylase (OHPHM), EC 2.1.1.222, 2.1.1.64
   2-Octaprenyl-6-hydroxyphenol + S-Adenosyl-L-methionine -> 2-Octaprenyl-6-methoxyphenol + S-Adenosyl-L-homocysteine + H+  (cytosol)

6. 2-octaprenyl-6-methoxyphenol hydroxylase (anaerobic) (OMPHHX3), EC 1.14.13.-
   2-Octaprenyl-6-methoxyphenol + 2 ATP + 3 H2O + NAD+ -> 2-Octaprenyl-6-methoxy-1,4-benzoquinol + 2 ADP + 3 H+ + NADH + 2 phosphate  (cytosol)

7. 2-Octaprenyl-6-methoxy-benzoquinol methylase (OMBZLM), EC 2.1.1.201
   2-Octaprenyl-6-methoxy-1,4-benzoquinol + S-Adenosyl-L-methionine -> 2-Octaprenyl-3-methyl-6-methoxy- 1,4-benzoquinol + S-Adenosyl-L-homocysteine + H+  (cytosol)

8. 2-Octaprenyl-3-methyl-6-methoxy-1,4-benzoquinol hydroxylase (anaerobic) (OMMBLHX3), EC 1.14.13.-
   2-Octaprenyl-3-methyl-6-methoxy- 1,4-benzoquinol + 2 ATP + 3 H2O + NAD+ -> 2-Octaprenyl-3-methyl-5-hydroxy-6-methoxy-1,4-benzoquinol + 2 ADP + 3 H+ + NADH + 2 phosphate  (cytosol)

9. 3-Dimethylubiquinonol 3-methyltransferase (DMQMT), EC 2.1.1.64
   2-Octaprenyl-3-methyl-5-hydroxy-6-methoxy-1,4-benzoquinol + S-Adenosyl-L-methionine -> S-Adenosyl-L-homocysteine + H+ + Ubiquinol-8  (cytosol)

10. S-adenosylmethione:2-demthylmenaquinone methyltransferase (menaquinone 7), reversed (AMMQT7rev), EC 2.1.1.163
   S-Adenosyl-L-homocysteine + H+ + Menaquinone 7 -> 2-Demethylmenaquinone 7 + S-Adenosyl-L-methionine  (cytosol)

11. 1,4-dihydroxy-2-naphthoate polyprenyltransferase (DHNAOT7), EC 2.5.1.74
   2-Demethylmenaquinone 7 + CO2 + NADH + Diphosphate -> 1,4-Dihydroxy-2-naphthoate + all-trans-Heptaprenyl diphosphate + NAD+  (cytosol)

12. 1,4-dihydroxy-2-naphthoate octaprenyltransferase (DHNAOT4), EC 2.5.1.74
   1,4-Dihydroxy-2-naphthoate + H+ + all-trans-Octaprenyl diphosphate -> 2-Demethylmenaquinol 8 + CO2 + Diphosphate  (cytosol)

13. S-adenosylmethione:2-demthylmenaquinole methyltransferase (menaquinone 8) (AMMQLT8), EC 2.1.1.163
   2-Demethylmenaquinol 8 + S-Adenosyl-L-methionine -> S-Adenosyl-L-homocysteine + H+ + Menaquinol 8  (cytosol)